A KEGG organism pathway
Organism: Salmonella bongori N268-08 (Prokaryotes > Bacteria > Enterobacteria > Salmonella)
Projected from a reference pathway through KEGG orthologs, so not all of it need apply to this organism.

Genes:
* A464_1233: NAD-dependent glyceraldehyde-3-phosphatedehydrogenase [K00134; EC 1.2.1.12]
* A464_2897: type III secretion protein F [K03221]
* A464_2191: non-LEE-encoded effector NleH [K16042]
* A464_2896: type III secretion system protein [K22487]

The pathway described above: Pathogenic Escherichia coli infection - Salmonella bongori N268-08
KEGG pathway sbz05130
Class: Human Diseases > Infectious disease: bacterial
